One subsystem of lane121s003972_shovill (franciscozorrilla/soil_auxo), a genome-scale metabolic model of an organism or community that the file does not name: 5 reactions and 3 genes.
The model file names no subsystems; reactions are grouped by the subsystem or pathway that their identifiers have in BiGG, VMH, KEGG or MetaCyc, so a group may be only a fragment of its pathway.

reaction | equation | compartment | EC | gene rule | PMID
DCMP deaminase | DCMP + H2O + H+ -> DUMP + Ammonium | cytosol | 3.5.4.12 | contig00002_555 | -
DCTP deaminase | CTP + H2O + H+ -> Ammonium + UTP | cytosol | 3.5.4.13 | - | -
Pyrimidine-nucleoside phosphorylase (cytosine) | Cytosine + Alpha-D-Ribose 1-phosphate <-> Cytidine + Phosphate | cytosol | 2.4.2.2 | contig00001_859 | -
ITP:cytidine 5'-phosphotransferase | Cytidine + ITP -> CMP + H+ + IDP | cytosol | 2.7.1.48 | contig00002_737 | -
Uridine kinase (ITP:Uridine) | ITP + Uridine -> H+ + IDP + UMP | cytosol | 2.7.1.48 | contig00002_737 | -

Genes: contig00002_555, contig00002_737, contig00001_859

Subsystem: Pyrimidine metabolism